One subsystem of KBase model GCF_000767465.1, a genome-scale metabolic model of Novosphingobium pentaromativorans US6-1: 3 reactions and 3 genes.
The model file names no subsystems; reactions are grouped by the subsystem or pathway that their identifiers have in BiGG, VMH, KEGG or MetaCyc, so a group may be only a fragment of its pathway.

1. salicylate,NADH:oxygen oxidoreductase (1-hydroxylating,decarboxylating), EC 1.14.13.1
   NADH + O2 + 2 H+ + 3-Methylsalicylate -> H2O + NAD + CO2 + 3-Methylcatechol  (cytosol)
   Genes: JI59_RS19980 and JI59_RS21500 and JI59_RS11725

2. salicylate,NADH:oxygen oxidoreductase (1-hydroxylating,decarboxylating), EC 1.14.13.1
   NADH + O2 + 2 H+ + m-Cresotic acid -> H2O + NAD + CO2 + 4-Methylcatechol  (cytosol)
   Genes: JI59_RS19980 and JI59_RS21500 and JI59_RS11725

3. salicylate,NADH:oxygen oxidoreductase (1-hydroxylating,decarboxylating), EC 1.14.13.1
   NADH + O2 + 2 H+ + 4-Hydroxymethylsalicylate -> H2O + NAD + CO2 + 4-Hydroxymethylcatechol  (cytosol)
   Genes: JI59_RS19980 and JI59_RS21500 and JI59_RS11725

Genes: JI59_RS19980, JI59_RS21500, JI59_RS11725

Subsystem: Naphthalene degradation